1327635.0 (lanl/friendlyNets): molybdenum cofactor biosynthesis
Organism: Sphingomonas psychrotolerans
6 reactions and 5 genes.
The model file names no subsystems; reactions are grouped by the subsystem or pathway that their identifiers have in BiGG, VMH, KEGG or MetaCyc, so a group may be only a fragment of its pathway.

1. adenylyltransferase and sulfurtransferase MOCS3 (rxn21729_c0), EC 2.7.7.80
   Carboxyadenylated-MPT-synthases + PPi → MPT-Synthases + ATP  (cytosol)
   Genes: WP_100284094.1

2. thiocarboxylated molybdopterin synthase:cyclic pyranopterin monophosphate sulfurtransferase (rxn24830_c0), EC 2.8.1.12
   Molybdopterin + 2 MPT-Synthases → H2O + 8-amino-2,12,12-trihydroxy-4,4a,5a,6,9,10,11,11a,12,12a-decahydro-[1,3,2]dioxaphosphinino[4',5':5,6]pyrano[3,2-g]pteridine 2-oxide + 2 Thiocarboxylated-MPT-synthases  (cytosol)
   Genes: WP_100283954.1

3. rxn41896_c0, EC 2.8.1.12
   8-amino-2,12,12-trihydroxy-4,4a,5a,6,9,10,11,11a,12,12a-decahydro-[1,3,2]dioxaphosphinino[4',5':5,6]pyrano[3,2-g]pteridine 2-oxide + 2 Thiocarboxylated-MPT-synthases + H2O ⇌ Molybdopterin + 2 C-terminal Gly-Gly residue + 4 H+  (cytosol)
   Genes: WP_100283954.1

4. rxn45996_c0, EC 4.6.1.17
   H2O + (8S)-3',8-cyclo-7,8-dihydroguanosine 5'-triphosphate ⇌ PPi + 8-amino-2,12,12-trihydroxy-4,4a,5a,6,9,10,11,11a,12,12a-decahydro-[1,3,2]dioxaphosphinino[4',5':5,6]pyrano[3,2-g]pteridine 2-oxide  (cytosol)
   Genes: WP_100281446.1

5. rxn45425_c0, EC 4.1.99.22
   A(H2) + S-Adenosyl-L-methionine + GTP ⇌ an oxidized electron carrier + (8S)-3',8-cyclo-7,8-dihydroguanosine 5'-triphosphate + L-Methionine + H+ + 5'-Deoxyadenosine  (cytosol)
   Genes: WP_100281466.1

6. adenylyl-molybdopterin:molybdate molybdate transferase (AMP-forming) (rxn16583_c0), EC 2.10.1.1
   Molybdate + 5'-O-{[({[(5aR,8R,9aR)-2-amino-4-oxo-6-sulfanyl-7-sulfido-3,5,5a,8,9a,10-hexahydro-4H-pyrano[3,2-g]pteridin-8-yl]methoxy}phosphinato)oxy]phosphinato}adenosine + H+ → Mo-molybdopterin + H2O + AMP  (cytosol)
   Genes: WP_100281448.1

Genes: WP_100283954.1, WP_100284094.1, WP_100281466.1, WP_100281446.1, WP_100281448.1